iGD1575 (diCenzo-GC/Tn-Core): Fructose and mannose metabolism
Organism: an organism or community that the file does not name
8 reactions and 11 genes.
The model file names no subsystems; reactions are grouped by the subsystem or pathway that their identifiers have in BiGG, VMH, KEGG or MetaCyc, so a group may be only a fragment of its pathway.

1. GDP:D-mannose-1-phosphate guanylyltransferase (rxn00640_c0), EC 2.7.7.22
   D-Mannose1-phosphate + GDP <-> H+ + Phosphate + GDP-mannose  (cytosol)
   Genes: smb21082

2. D-Fructose 1-phosphate D-glyceraldehyde-3-phosphate-lyase (rxn01870_c0), EC 4.1.2.13
   D-fructose-1-phosphate <-> Glycerone-phosphate + D-Glyceraldehyde  (cytosol)
   Genes: smb21192 or smb20199

3. L-Rhamnulose-1-phosphate lactaldehyde-lyase (rxn01621_c0), EC 4.1.2.19
   L-Rhamnulose 1-phosphate <-> Glycerone-phosphate + L-Lactaldehyde  (cytosol)
   Genes: smc02322 and smc02322

4. L-Rhamnose ketol-isomerase (rxn01761_c0), EC 5.3.1.14
   L-Rhamnose <-> L-Rhamnulose  (cytosol)
   Genes: smc02321

5. ATP:L-rhamnulose 1-phosphotransferase (rxn02161_c0), EC 2.7.1.5
   ATP + L-Rhamnulose <-> ADP + L-Rhamnulose 1-phosphate  (cytosol)
   Genes: smb20489

6. ATP:L-rhamnulose 1-phosphotransferase (rxn02161), EC 2.7.1.5
   ATP + L-Rhamnulose <-> ADP + L-Rhamnulose 1-phosphate  (cytosol)
   Genes: smc03003

7. D-Glucitol:NAD+ 2-oxidoreductase (rxn00634_c0), EC 1.1.1.124, 1.1.1.138, 1.1.1.14
   NAD + Sorbitol <-> H+ + NADH + D-Fructose  (cytosol)
   Genes: sma1417 or smc02771 or smc01214

8. D-Mannitol:NAD+ 2-oxidoreductase (rxn00629_c0), EC 1.1.1.11, 1.1.1.124, 1.1.1.138
   NAD + D-Mannitol <-> H+ + NADH + D-Fructose  (cytosol)
   Genes: smc01500

Genes: smb21082, smb20489, smb21192, smb20199, smc02321, sma1417, smc02771, smc01214, smc01500, smc02322, smc03003